Metabolic pathways - Entomomonas moraniae (part 6 of 7)
KEGG pathway emo01100
Organism: Entomomonas moraniae (Prokaryotes > Bacteria > other Gammaproteobacteria > Entomomonas)
Genes are placed on KEGG's reference pathway by orthology. The organism may not use every step.

Further reactions
- Guanosine 3',5'-bis(diphosphate) <=> GDP. Guanosine 3',5'-bis(diphosphate) + H2O <=> GDP + Diphosphate (R00336, EC 3.1.7.2). Catalysed by GTP diphosphokinase / guanosine-3',5'-bis(diphosphate) 3'-diphosphatase: DM558_15500.
- GDP <=> GTP. GTP + Pyruvate <=> GDP + Phosphoenolpyruvate (R00430, EC 2.7.1.40). Catalysed by pyruvate kinase: pyk.
- GTP <=> 3',5'-Cyclic GMP. GTP <=> 3',5'-Cyclic GMP + Diphosphate (R00434, EC 4.6.1.1). Catalysed by adenylate cyclase: DM558_07270.
- Guanine <=> GMP. GMP + Diphosphate <=> Guanine + 5-Phospho-alpha-D-ribose 1-diphosphate (R01229, EC 2.4.2.8). Catalysed by hypoxanthine phosphoribosyltransferase: DM558_07015.
- Xanthine <=> Xanthosine 5'-phosphate. Xanthosine 5'-phosphate + Diphosphate <=> Xanthine + 5-Phospho-alpha-D-ribose 1-diphosphate (R02142, EC 2.4.2.8). Catalysed by hypoxanthine phosphoribosyltransferase: DM558_07015.
- Xanthosine 5'-phosphate <=> Xanthosine. Xanthosine 5'-phosphate + H2O <=> Xanthosine + Orthophosphate (R02719, EC 3.1.3.5). Catalysed by 5'/3'-nucleotidase: surE.
- dGTP <=> dGMP. dGTP + H2O <=> dGMP + Diphosphate (R01855, EC 3.6.1.-). Catalysed by XTP/dITP diphosphohydrolase: rdgB (DM558_07430).
- dGTP <=> Deoxyguanosine. dGTP + H2O <=> Deoxyguanosine + Triphosphate (R01856, EC 3.1.5.1). Catalysed by dGTPase: DM558_08500.
- Deoxyguanosine <=> dGMP. dGMP + H2O <=> Deoxyguanosine + Orthophosphate (R01968, EC 3.1.3.5). Catalysed by 5'/3'-nucleotidase: surE.
- GTP <=> dGTP. GTP + Formate <=> dGTP + CO2 + H2O (R11633, EC 1.1.98.6). Catalysed by ribonucleoside-triphosphate reductase (formate): DM558_14555.
- Dihydrofolate <=> Folate. Dihydrofolate + NAD+ <=> Folate + NADH + H+ (R02235, EC 1.5.1.3). Catalysed by dihydrofolate reductase: DM558_15345.
- Folate <=> Tetrahydrofolate. Tetrahydrofolate + 2 NAD+ <=> Folate + 2 NADH + 2 H+ (R00937, EC 1.5.1.3). Catalysed by dihydrofolate reductase: DM558_15345.
- Tetrahydrofolate <=> 10-Formyltetrahydrofolate. 10-Formyltetrahydrofolate + H2O <=> Formate + Tetrahydrofolate (R00944, EC 3.5.1.10). Catalysed by formyltetrahydrofolate deformylase: purU (DM558_00805).
- Folinic acid <=> 5,10-Methenyltetrahydrofolate. ATP + Folinic acid + H+ <=> ADP + Orthophosphate + 5,10-Methenyltetrahydrofolate (R02301, EC 6.3.3.2). Catalysed by 5-formyltetrahydrofolate cyclo-ligase: DM558_03010.
- Tetrahydrofolate <=> 10-Formyltetrahydrofolate. L-Methionyl-tRNA + 10-Formyltetrahydrofolate <=> Tetrahydrofolate + N-Formylmethionyl-tRNA (R03940, EC 2.1.2.9). Catalysed by methionyl-tRNA formyltransferase: DM558_15090.
- Tetrahydrofolate <=> 5,10-Methenyltetrahydrofolate. 5'-Phosphoribosylglycinamide + 5,10-Methenyltetrahydrofolate + H2O <=> 5'-Phosphoribosyl-N-formylglycinamide + Tetrahydrofolate (R04326, EC 2.1.2.2). Catalysed by phosphoribosylglycinamide formyltransferase 1: DM558_10750.
- Folate <=> Tetrahydrofolate. Tetrahydrofolate + 2 NADP+ <=> Folate + 2 NADPH + 2 H+ (R00940, EC 1.5.1.3). Catalysed by dihydrofolate reductase: DM558_15345.
- Dihydrofolate <=> Folate. Dihydrofolate + NADP+ <=> Folate + NADPH + H+ (R02236, EC 1.5.1.3). Catalysed by dihydrofolate reductase: DM558_15345.
- L-Methionine <=> Methanethiol. O-Acetyl-L-homoserine + Methanethiol <=> L-Methionine + Acetate (R00651, EC 2.5.1.49). Catalysed by O-acetylhomoserine (thiol)-lyase: DM558_08840.
- Thiosulfate <=> Sulfite. Thiosulfate + Cyanide ion <=> Sulfite + Thiocyanate (R01931, EC 2.8.1.1). Catalysed by thiosulfate/3-mercaptopyruvate sulfurtransferase: DM558_03130, DM558_15320.
- P1,P4-Bis(5'-adenosyl)tetraphosphate <=> ADP. P1,P4-Bis(5'-adenosyl)tetraphosphate + H2O <=> 2 ADP (R00125, EC 3.6.1.41). Catalysed by bis(5'-nucleosyl)-tetraphosphatase (symmetrical): DM558_00770.
- Adenosine <=> Adenine. Adenosine + Orthophosphate <=> Adenine + alpha-D-Ribose 1-phosphate (R01561, EC 2.4.2.1). Catalysed by purine-nucleoside/S-methyl-5'-thioadenosine phosphorylase / adenosine deaminase: pgeF.
- ATP <=> 3',5'-Cyclic AMP. ATP <=> 3',5'-Cyclic AMP + Diphosphate (R00089, EC 4.6.1.1). Catalysed by adenylate cyclase: DM558_07270.
- 3',5'-Cyclic AMP <=> AMP. 3',5'-Cyclic AMP + H2O <=> AMP (R00191, EC 3.1.4.53). Catalysed by 3',5'-cyclic-AMP phosphodiesterase: DM558_10000, DM558_12985.
- dATP <=> dADP. dATP + Pyruvate <=> dADP + Phosphoenolpyruvate (R01138, EC 2.7.1.40). Catalysed by pyruvate kinase: pyk.
- dADP <=> dAMP. ATP + dAMP <=> ADP + dADP (R01547, EC 2.7.4.3). Catalysed by adenylate kinase: DM558_13965.
- dAMP <=> Deoxyadenosine. dAMP + H2O <=> Deoxyadenosine + Orthophosphate (R02088, EC 3.1.3.5). Catalysed by 5'/3'-nucleotidase: surE.
- ATP <=> dATP. ATP + Formate <=> dATP + CO2 + H2O (R11634, EC 1.1.98.6). Catalysed by ribonucleoside-triphosphate reductase (formate): DM558_14555.
- Methanesulfonic acid <=> Sulfite. Methanesulfonic acid + Reduced FMN + Oxygen <=> FMN + Sulfite + H2O + Formaldehyde (R10206, EC 1.14.14.34, 1.14.14.5). Catalysed by FMN reductase: DM558_12240; alkanesulfonate monooxygenase: ssuD (DM558_12235).
- Cob(I)yrinate a,c diamide <=> Adenosyl cobyrinate a,c diamide. Cob(I)yrinate a,c diamide + ATP <=> Adenosyl cobyrinate a,c diamide + Triphosphate (R05220, EC 2.5.1.17). Catalysed by cob(I)alamin adenosyltransferase: DM558_03250, DM558_04225.
- Hypoxanthine <=> Adenine. Adenine + H2O <=> Hypoxanthine + Ammonia (R01244, EC 3.5.4.2). Catalysed by adenine deaminase: DM558_07350.
- IMP <=> Hypoxanthine. IMP + Diphosphate <=> Hypoxanthine + 5-Phospho-alpha-D-ribose 1-diphosphate (R01132, EC 2.4.2.8). Catalysed by hypoxanthine phosphoribosyltransferase: DM558_07015.
- Dimethylallyl diphosphate <=> tRNA containing 6-isopentenyladenosine. Dimethylallyl diphosphate + tRNA adenine <=> Diphosphate + tRNA containing 6-isopentenyladenosine (R01122, EC 2.5.1.75). Catalysed by tRNA dimethylallyltransferase: miaA (DM558_13915).
- 3-Methyl-2-oxobutanoic acid <=> L-Valine. L-Valine + Pyruvate <=> 3-Methyl-2-oxobutanoic acid + L-Alanine (R01215, EC 2.6.1.66). Catalysed by alanine-synthesizing transaminase: DM558_11285.
- 2-Oxobutanoate <=> Propanoyl-CoA. 2-Oxobutanoate + CoA <=> Propanoyl-CoA + Formate (R06987, EC 2.3.1.54). Catalysed by formate C-acetyltransferase: pflB.
- D-Fructose 1-phosphate <=> Glycerone phosphate. D-Fructose 1-phosphate <=> Glycerone phosphate + D-Glyceraldehyde (R02568, EC 4.1.2.13). Catalysed by fructose-bisphosphate aldolase, class II: fba.
- CTP <=> CMP. CTP + H2O <=> CMP + Diphosphate (R00515, EC 3.6.1.-). Catalysed by nucleoside triphosphate pyrophosphatase: DM558_14795.
- CMP <=> Cytidine. CMP + H2O <=> Cytidine + Orthophosphate (R00511, EC 3.1.3.5). Catalysed by 5'/3'-nucleotidase: surE.
- Uracil <=> Cytosine. Cytosine + H2O <=> Uracil + Ammonia (R00974, EC 3.5.4.1). Catalysed by cytosine/creatinine deaminase: DM558_06550.
- CDP <=> CMP. ATP + CMP <=> ADP + CDP (R00512, EC 2.7.4.25). Catalysed by CMP/dCMP kinase: DM558_04855.
- dCTP <=> dUTP. dCTP + H2O <=> dUTP + Ammonia (R02325, EC 3.5.4.13). Catalysed by dCTP deaminase: DM558_08185.
- dUDP <=> dUMP. ATP + dUMP <=> ADP + dUDP (R02098, EC 2.7.4.9). Catalysed by dTMP kinase: DM558_06935.
- dUTP <=> UTP. UTP + Formate <=> dUTP + CO2 + H2O (R11635, EC 1.1.98.6). Catalysed by ribonucleoside-triphosphate reductase (formate): DM558_14555.
- CTP <=> dCTP. CTP + Formate <=> dCTP + CO2 + H2O (R11636, EC 1.1.98.6). Catalysed by ribonucleoside-triphosphate reductase (formate): DM558_14555.
- L-Serine <=> D-Serine (R00589, EC 5.1.1.10). Catalysed by amino-acid racemase: DM558_13075.
- D-Serine <=> Pyruvate. D-Serine <=> Pyruvate + Ammonia (R00221, EC 4.3.1.18). Catalysed by D-serine dehydratase: dsdA (DM558_08560).
- L-Serine <=> 5,10-Methylenetetrahydromethanopterin. L-Serine + 5,6,7,8-Tetrahydromethanopterin <=> 5,10-Methylenetetrahydromethanopterin + Glycine + H2O (R09099, EC 2.1.2.1). Catalysed by glycine hydroxymethyltransferase: DM558_02945.
- D-Glycerate <=> 2-Hydroxy-3-oxopropanoate. D-Glycerate + NAD+ <=> 2-Hydroxy-3-oxopropanoate + NADH + H+ (R01745, EC 1.1.1.60). Catalysed by 2-hydroxy-3-oxopropionate reductase: DM558_10535.
- D-Glycerate <=> 2-Hydroxy-3-oxopropanoate. D-Glycerate + NADP+ <=> 2-Hydroxy-3-oxopropanoate + NADPH + H+ (R01747, EC 1.1.1.60). Catalysed by 2-hydroxy-3-oxopropionate reductase: DM558_10535.
- N-Acetyl-D-glucosamine <=> N-Acetyl-alpha-D-glucosamine 1-phosphate. N-Acetyl-D-glucosamine + ATP <=> N-Acetyl-alpha-D-glucosamine 1-phosphate + ADP (R08968, EC 2.7.1.162, 2.7.1.-). Catalysed by N-acetylmuramate 1-kinase: DM558_01725.
- Chitobiose <=> N-Acetyl-D-glucosamine. Chitobiose + H2O <=> 2 N-Acetyl-D-glucosamine (R00022, EC 3.2.1.52). Catalysed by beta-N-acetylhexosaminidase: DM558_15180.
- Uroporphyrinogen I <=> Coproporphyrinogen I. Uroporphyrinogen I <=> Coproporphyrinogen I + 4 CO2 (R04972, EC 4.1.1.37). Catalysed by uroporphyrinogen decarboxylase: DM558_13120.
- Heme <=> Heme O. Heme + H2O + trans,trans-Farnesyl diphosphate <=> Heme O + Diphosphate (R07411, EC 2.5.1.141). Catalysed by heme o synthase: DM558_11880.
- Hydroxyproline <=> L-1-Pyrroline-3-hydroxy-5-carboxylate. Hydroxyproline + NAD+ <=> L-1-Pyrroline-3-hydroxy-5-carboxylate + NADH + H+ (R03291, EC 1.5.1.2). Catalysed by pyrroline-5-carboxylate reductase: DM558_03685.
- Hydroxyproline <=> L-1-Pyrroline-3-hydroxy-5-carboxylate. Hydroxyproline + NADP+ <=> L-1-Pyrroline-3-hydroxy-5-carboxylate + NADPH + H+ (R03293, EC 1.5.1.2). Catalysed by pyrroline-5-carboxylate reductase: DM558_03685.
- UMP <=> UTP. UTP + H2O <=> UMP + Diphosphate (R00662, EC 3.6.1.-). Catalysed by nucleoside triphosphate pyrophosphatase: DM558_14795.
- UMP <=> Uridine. UMP + H2O <=> Uridine + Orthophosphate (R00963, EC 3.1.3.5). Catalysed by 5'/3'-nucleotidase: surE.
- UMP <=> Uracil. UMP + Diphosphate <=> Uracil + 5-Phospho-alpha-D-ribose 1-diphosphate (R00966, EC 2.4.2.9). Catalysed by uracil phosphoribosyltransferase: DM558_06995; pyrimidine operon attenuation protein / uracil phosphoribosyltransferase: pyrR (DM558_08015).
- Riboflavin <=> FMN. FMN + H2O <=> Riboflavin + Orthophosphate (R00548, EC 3.1.3.2). Catalysed by acid phosphatase (class A): DM558_02505.
- Thiamin diphosphate <=> Thiamin monophosphate. Thiamin diphosphate + H2O <=> Thiamin monophosphate + Orthophosphate (R00615, EC 3.6.1.-). Catalysed by ribosome biogenesis GTPase / thiamine phosphate phosphatase: rsgA.
- Thiamin diphosphate <=> Thiamin triphosphate. Thiamin diphosphate + ADP <=> Thiamin triphosphate + AMP (R11319, EC 2.7.4.3). Catalysed by adenylate kinase: DM558_13965.
- 1-Phosphatidyl-D-myo-inositol <=> Inositol 1-phosphate. 1-Phosphatidyl-D-myo-inositol + H2O <=> Inositol 1-phosphate + 1,2-Diacyl-sn-glycerol (R03332, EC 4.6.1.13). Catalysed by 1-phosphatidylinositol phosphodiesterase: DM558_01980.
- Inositol 1-phosphate <=> myo-Inositol. Inositol 1-phosphate + H2O <=> myo-Inositol + Orthophosphate (R01185, EC 3.1.3.25). Catalysed by myo-inositol-1(or 4)-monophosphatase: DM558_03845.
- Menaquinone <=> Menaquinol. Menaquinone + H+ + NADH <=> Menaquinol + NAD+ (R02964, EC 1.6.5.2). Catalysed by NAD(P)H dehydrogenase (quinone): DM558_05425.
- 3,4-Dihydroxybenzoate <=> 4-Carboxy-2-hydroxymuconate semialdehyde. 3,4-Dihydroxybenzoate + Oxygen <=> 4-Carboxy-2-hydroxymuconate semialdehyde (R01632, EC 1.13.11.8). Catalysed by protocatechuate 4,5-dioxygenase, alpha chain: ligA (DM558_04790); protocatechuate 4,5-dioxygenase, beta chain: DM558_04785.
- 4-Hydroxybenzoate <=> 3,4-Dihydroxybenzoate. 4-Hydroxybenzoate + Oxygen + NADPH + H+ <=> 3,4-Dihydroxybenzoate + NADP+ + H2O (R01298, EC 1.14.13.2). Catalysed by p-hydroxybenzoate 3-monooxygenase: pobA (DM558_04765).
- 2-Polyprenyl-6-methoxyphenol <=> 2-Polyprenyl-6-methoxy-1,4-benzoquinone. 2-Polyprenyl-6-methoxyphenol + Oxygen <=> 2-Polyprenyl-6-methoxy-1,4-benzoquinone + H2O (R08773, EC 1.14.13.-). Catalysed by 2-octaprenyl-6-methoxyphenol hydroxylase: DM558_03035.
- 2-Polyprenyl-6-methoxy-1,4-benzoquinone <=> 2-Polyprenyl-3-methyl-6-methoxy-1,4-benzoquinone. 2-Polyprenyl-6-methoxy-1,4-benzoquinone + S-Adenosyl-L-methionine <=> 2-Polyprenyl-3-methyl-6-methoxy-1,4-benzoquinone + S-Adenosyl-L-homocysteine (R08774). Catalysed by demethylmenaquinone methyltransferase / 2-methoxy-6-polyprenyl-1,4-benzoquinol methylase: ubiE.
- 2-Polyprenyl-3-methyl-6-methoxy-1,4-benzoquinone <=> 2-Polyprenyl-3-methyl-5-hydroxy-6-methoxy-1,4-benzoquinone. 2-Polyprenyl-3-methyl-6-methoxy-1,4-benzoquinone + Reduced acceptor + Oxygen <=> 2-Polyprenyl-3-methyl-5-hydroxy-6-methoxy-1,4-benzoquinone + Acceptor + H2O (R08775, EC 1.14.13.-). Catalysed by 3-demethoxyubiquinol 3-hydroxylase: coq7.
- Links Ubiquinol and Ubiquinone. 2 Ubiquinol + Oxygen + 4 H+ <=> 2 Ubiquinone + 2 H2O + 4 H+ (R11325, EC 7.1.1.7). Catalysed by cytochrome bd ubiquinol oxidase subunit I: DM558_08460, DM558_10390; cytochrome bd ubiquinol oxidase subunit II: cydB (DM558_08445), cydB (DM558_08455), cydB (DM558_10385).
- Links Ubiquinol and Ubiquinone. 2 Ubiquinol + Oxygen + 8 H+ <=> 2 Ubiquinone + 2 H2O + 8 H+ (R11335, EC 7.1.1.3). Catalysed by cytochrome o ubiquinol oxidase subunit II: cyoA (DM558_11900); cytochrome o ubiquinol oxidase subunit I: cyoB (DM558_11895).
- meso-2,6-Diaminoheptanedioate <=> UDP-N-acetylmuramoyl-L-alanyl-gamma-D-glutamyl-meso-2,6-diaminopimelate. ATP + UDP-N-acetylmuramoyl-L-alanyl-D-glutamate + meso-2,6-Diaminoheptanedioate <=> ADP + Orthophosphate + UDP-N-acetylmuramoyl-L-alanyl-gamma-D-glutamyl-meso-2,6-diaminopimelate (R02788, EC 6.3.2.13). Catalysed by UDP-N-acetylmuramoyl-L-alanyl-D-glutamate--2,6-diaminopimelate ligase: DM558_09390.
- UDP-N-acetylmuramoyl-L-alanyl-gamma-D-glutamyl-meso-2,6-diaminopimelate <=> UDP-N-acetylmuramoyl-L-alanyl-D-glutamyl-6-carboxy-L-lysyl-D-alanyl-D-alanine. ATP + UDP-N-acetylmuramoyl-L-alanyl-gamma-D-glutamyl-meso-2,6-diaminopimelate + D-Alanyl-D-alanine <=> ADP + Orthophosphate + UDP-N-acetylmuramoyl-L-alanyl-D-glutamyl-6-carboxy-L-lysyl-D-alanyl-D-alanine (R04617, EC 6.3.2.10). Catalysed by UDP-N-acetylmuramoyl-tripeptide--D-alanyl-D-alanine ligase: DM558_09385.
- UDP-N-acetylmuramoyl-L-alanyl-D-glutamyl-6-carboxy-L-lysyl-D-alanyl-D-alanine <=> Undecaprenyl-diphospho-N-acetylmuramoyl-L-alanyl-D-glutamyl-meso-2,6-diaminopimeloyl-D-alanyl-D-alanine. UDP-N-acetylmuramoyl-L-alanyl-D-glutamyl-6-carboxy-L-lysyl-D-alanyl-D-alanine + di-trans,poly-cis-Undecaprenyl phosphate <=> UMP + Undecaprenyl-diphospho-N-acetylmuramoyl-L-alanyl-D-glutamyl-meso-2,6-diaminopimeloyl-D-alanyl-D-alanine (R05630, EC 2.7.8.13). Catalysed by phospho-N-acetylmuramoyl-pentapeptide-transferase: DM558_09380.
- Undecaprenyl-diphospho-N-acetylmuramoyl-L-alanyl-D-glutamyl-meso-2,6-diaminopimeloyl-D-alanyl-D-alanine <=> Undecaprenyl-diphospho-N-acetylmuramoyl-(N-acetylglucosamine)-L-alanyl-D-glutamyl-meso-2,6-diaminopimeloyl-D-alanyl-D-alanine. Undecaprenyl-diphospho-N-acetylmuramoyl-L-alanyl-D-glutamyl-meso-2,6-diaminopimeloyl-D-alanyl-D-alanine + UDP-N-acetyl-alpha-D-glucosamine <=> Undecaprenyl-diphospho-N-acetylmuramoyl-(N-acetylglucosamine)-L-alanyl-D-glutamyl-meso-2,6-diaminopimeloyl-D-alanyl-D-alanine + UDP (R05032, EC 2.4.1.227). Catalysed by UDP-N-acetylglucosamine--N-acetylmuramyl-(pentapeptide) pyrophosphoryl-undecaprenol N-acetylglucosamine transferase: murG (DM558_09365).
- D-Glucuronolactone <=> D-Glucarate. D-Glucuronolactone + NAD+ + 2 H2O <=> D-Glucarate + NADH + H+ (R02957, EC 1.2.1.3). Catalysed by aldehyde dehydrogenase (NAD+): DM558_12915.
- D-Glucarate <=> 5-Dehydro-4-deoxy-D-glucarate. D-Glucarate <=> 5-Dehydro-4-deoxy-D-glucarate + H2O (R02752, EC 4.2.1.40). Catalysed by glucarate dehydratase: gudD (DM558_10545).
- 5-Dehydro-4-deoxy-D-glucarate <=> 2-Hydroxy-3-oxopropanoate. 5-Dehydro-4-deoxy-D-glucarate <=> Pyruvate + 2-Hydroxy-3-oxopropanoate (R02754, EC 4.1.2.20). Catalysed by 2-dehydro-3-deoxyglucarate aldolase: DM558_10540.
- D-Glucarate <=> 2-Dehydro-3-deoxy-D-glucarate. D-Glucarate <=> 2-Dehydro-3-deoxy-D-glucarate + H2O (R08056, EC 4.2.1.40). Catalysed by glucarate dehydratase: gudD.
- O-Succinyl-L-homoserine <=> L-Homocysteine. O-Succinyl-L-homoserine + Hydrogen sulfide <=> L-Homocysteine + Succinate (R01288, EC 2.5.1.-). Catalysed by O-succinylhomoserine sulfhydrylase: DM558_07225.
- Indole-3-acetaldehyde <=> Indole-3-acetate. Indole-3-acetaldehyde + NAD+ + H2O <=> Indole-3-acetate + NADH + H+ (R02678, EC 1.2.1.3). Catalysed by aldehyde dehydrogenase (NAD+): DM558_12915.
- 4-Hydroxybenzoyl-CoA <=> 4-Hydroxybenzoate. 4-Hydroxybenzoyl-CoA + H2O <=> 4-Hydroxybenzoate + CoA (R01301, EC 3.1.2.23). Catalysed by 4-hydroxybenzoyl-CoA thioesterase: DM558_14475.
- 3,4-Dihydroxyphenylacetaldehyde <=> 3,4-Dihydroxyphenylacetate. 3,4-Dihydroxyphenylacetaldehyde + NAD+ + H2O <=> 3,4-Dihydroxyphenylacetate + NADH + H+ (R03300, EC 1.2.1.39). Catalysed by phenylacetaldehyde dehydrogenase: DM558_05000.
- 3-Hydroxyanthranilate <=> Cinnavalininate. 2 3-Hydroxyanthranilate + 4 Oxygen <=> Cinnavalininate + 2 Superoxide + 2 Hydrogen peroxide + 2 H+ (R02670, EC 1.11.1.6). Catalysed by catalase: DM558_05315.
- Nicotinate D-ribonucleotide <=> Nicotinate. Nicotinate D-ribonucleotide + Diphosphate + ADP + Orthophosphate <=> Nicotinate + 5-Phospho-alpha-D-ribose 1-diphosphate + ATP + H2O + H+ (R01724, EC 6.3.4.21). Catalysed by nicotinate phosphoribosyltransferase: pncB (DM558_03150).
- Nicotinate <=> Nicotinamide. Nicotinamide + H2O <=> Nicotinate + Ammonia (R01268, EC 3.5.1.19). Catalysed by nicotinamidase/pyrazinamidase: DM558_03145.
- Nicotinate D-ribonucleotide <=> Deamino-NAD+. Deamino-NAD+ + H2O <=> AMP + Nicotinate D-ribonucleotide (R03004, EC 3.6.1.22). Catalysed by NAD+ diphosphatase: DM558_07365.
- Nicotinate D-ribonucleotide <=> Nicotinate D-ribonucleoside. Nicotinate D-ribonucleotide + H2O <=> Nicotinate D-ribonucleoside + Orthophosphate (R03346, EC 3.1.3.5). Catalysed by 5'/3'-nucleotidase: surE.
- NAD+ <=> NADP+. ATP + NAD+ <=> ADP + NADP+ (R00104, EC 2.7.1.23). Catalysed by NAD+ kinase: DM558_01590.
- NAD+ <=> NADP+. NADPH + NAD+ <=> NADP+ + NADH (R00112, EC 1.6.1.1). Catalysed by NAD(P) transhydrogenase: DM558_08235.
- dGDP <=> dGTP. dGTP + Pyruvate <=> dGDP + Phosphoenolpyruvate (R01858, EC 2.7.1.40). Catalysed by pyruvate kinase: pyk.
- dGDP <=> dGMP. ATP + dGMP <=> ADP + dGDP (R02090, EC 2.7.4.8). Catalysed by guanylate kinase: DM558_15490.
- dCDP <=> dCMP. ATP + dCMP <=> ADP + dCDP (R01665, EC 2.7.4.25). Catalysed by CMP/dCMP kinase: DM558_04855.
- L-Alanine <=> D-Alanine (R00401, EC 5.1.1.1). Catalysed by alanine racemase: alr (DM558_11520).
- L-Arginine <=> D-Arginine (R00567, EC 5.1.1.10). Catalysed by amino-acid racemase: DM558_13075.
- Indole <=> L-Tryptophan. L-Serine + Indole <=> L-Tryptophan + H2O (R00674, EC 4.2.1.20). Catalysed by tryptophan synthase alpha chain: DM558_11810; tryptophan synthase beta chain: trpB.
- 3-Dehydroshikimate <=> Shikimate. Shikimate + PQQ <=> 3-Dehydroshikimate + PQQH2 (R02415, EC 1.1.5.8). Catalysed by quinate dehydrogenase (quinone): DM558_09245, DM558_09905.
- Pyridoxamine phosphate <=> Pyridoxamine. ATP + Pyridoxamine <=> ADP + Pyridoxamine phosphate (R02493, EC 2.7.1.35). Catalysed by pyridoxine kinase: pdxY.
- D-Gluconic acid <=> D-Glucono-1,5-lactone. D-Glucono-1,5-lactone + H2O <=> D-Gluconic acid (R01519, EC 3.1.1.17). Catalysed by gluconolactonase: DM558_12780.
- D-Glucono-1,5-lactone <=> D-Glucose. D-Glucose + Ubiquinone <=> D-Glucono-1,5-lactone + Ubiquinol (R06620, EC 1.1.5.2). Catalysed by quinoprotein glucose dehydrogenase: DM558_10070.
- O-Phospho-L-serine <=> L-Cysteine. O-Phospho-L-serine + Hydrogen sulfide <=> L-Cysteine + Orthophosphate (R07274, EC 2.5.1.47). Catalysed by cysteine synthase: cysK.
- Tryptamine <=> Indole-3-acetaldehyde. Tryptamine + H2O + Oxygen <=> Indole-3-acetaldehyde + Ammonia + Hydrogen peroxide (R02173, EC 1.4.3.4). Catalysed by monoamine oxidase: DM558_09845.
- dTTP <=> dTMP. dTTP + H2O <=> dTMP + Diphosphate (R11323, EC 3.6.1.-). Catalysed by nucleoside triphosphate pyrophosphatase: DM558_14795.
- Thymidine <=> dTMP. dTMP + H2O <=> Thymidine + Orthophosphate (R01569, EC 3.1.3.5). Catalysed by 5'/3'-nucleotidase: surE.
- 7,8-Diaminononanoate <=> 8-Amino-7-(carboxyamino)nonanoate. 7,8-Diaminononanoate + CO2 <=> 8-Amino-7-(carboxyamino)nonanoate (R12933, EC 6.3.3.3). Catalysed by dethiobiotin synthetase: bioD.
- Biotin <=> Biotinyl-5'-AMP. ATP + Biotin <=> Diphosphate + Biotinyl-5'-AMP (R01074, EC 6.3.4.15). Catalysed by BirA family transcriptional regulator, biotin operon repressor / biotin---[acetyl-CoA-carboxylase] ligase: birA (DM558_13990).
- Biotinyl-5'-AMP <=> Holo-[carboxylase]. Biotinyl-5'-AMP + Apo-[carboxylase] <=> AMP + Holo-[carboxylase] (R05145, EC 6.3.4.15). Catalysed by BirA family transcriptional regulator, biotin operon repressor / biotin---[acetyl-CoA-carboxylase] ligase: birA.
- Allantoate <=> (S)-Ureidoglycine. Allantoate + H2O <=> (S)-Ureidoglycine + Ammonia + CO2 (R02423, EC 3.5.3.9). Catalysed by allantoate deiminase: allC (DM558_09215).
- (S)-Ureidoglycine <=> (S)-Ureidoglycolate. (S)-Ureidoglycine + H2O <=> (S)-Ureidoglycolate + Ammonia (R05554, EC 3.5.3.26). Catalysed by (S)-ureidoglycine aminohydrolase: DM558_09225.
- Urea <=> HCO3-. Urea + 2 H2O <=> HCO3- + 2 Ammonia (R13420, EC 3.5.1.5). Catalysed by urease subunit alpha: DM558_02820; urease subunit beta: DM558_02825; urease subunit gamma: DM558_02830.
- HCO3- <=> CO2. HCO3- + H+ <=> CO2 + H2O (R10092, EC 4.2.1.1). Catalysed by carbonic anhydrase: DM558_15070; carbonic anhydrase: DM558_14570.
- (S)-Ureidoglycolate <=> Oxalureate. (S)-Ureidoglycolate + NAD+ <=> Oxalureate + NADH + H+ (R02935, EC 1.1.1.350). Catalysed by ureidoglycolate dehydrogenase (NAD+): DM558_12020.
- (S)-Ureidoglycolate <=> Oxalureate. (S)-Ureidoglycolate + NADP+ <=> Oxalureate + NADPH + H+ (R02936, EC 1.1.1.154). Catalysed by ureidoglycolate dehydrogenase (NAD+): DM558_12020.
- (S)-Ureidoglycine <=> Glycine. (S)-Ureidoglycine + Glyoxylate <=> Glycine + Oxalureate (R10908, EC 2.6.1.112). Catalysed by (S)-ureidoglycine---glyoxylate transaminase: DM558_06800.
- Tetrahydrobiopterin <=> 7,8-Dihydrobiopterin. Tetrahydrobiopterin + NADP+ <=> 7,8-Dihydrobiopterin + NADPH + H+ (R11765, EC 1.5.1.3). Catalysed by dihydrofolate reductase: DM558_15345.
- O-Acetyl-L-serine <=> S-Sulfo-L-cysteine. O-Acetyl-L-serine + Thiosulfate <=> S-Sulfo-L-cysteine + Acetate (R03132, EC 2.5.1.144). Catalysed by S-sulfo-L-cysteine synthase (O-acetyl-L-serine-dependent): cysM (DM558_14920).
- Tyramine <=> 4-Hydroxyphenylacetaldehyde. Tyramine + H2O + Oxygen <=> 4-Hydroxyphenylacetaldehyde + Ammonia + Hydrogen peroxide (R02382, EC 1.4.3.4). Catalysed by monoamine oxidase: DM558_09845.
- Reduced FMN <=> FMN. Reduced FMN + NADP+ <=> FMN + NADPH + H+ (R05706, EC 1.5.1.38). Catalysed by FMN reductase: DM558_12240; FMN reductase (NADPH): DM558_09900.
- Reduced FMN <=> Prenylated FMNH2. Dimethylallyl phosphate + Reduced FMN <=> Prenylated FMNH2 + Orthophosphate (R11225, EC 2.5.1.129). Catalysed by flavin prenyltransferase: DM558_13505.
- 2-Hydroxy-5-carboxymethylmuconate semialdehyde <=> 5-Carboxymethyl-2-hydroxymuconate. 2-Hydroxy-5-carboxymethylmuconate semialdehyde + NADP+ + H2O <=> 5-Carboxymethyl-2-hydroxymuconate + NADPH + H+ (R04419, EC 1.1.1.312). Catalysed by 2-hydroxy-4-carboxymuconate semialdehyde hemiacetal dehydrogenase: DM558_04780.
- 2-Hydroxyhepta-2,4-dienedioate <=> 2,4-Dihydroxyhept-2-enedioate. 2-Hydroxyhepta-2,4-dienedioate + H2O <=> 2,4-Dihydroxyhept-2-enedioate (R06897, EC 4.2.1.-). Catalysed by 2-oxo-hept-3-ene-1,7-dioate hydratase: hpaH (DM558_04970).
- 2-Oxohept-3-enedioate <=> 2,4-Dihydroxyhept-2-enedioate. 2-Oxohept-3-enedioate + H2O <=> 2,4-Dihydroxyhept-2-enedioate (R04132, EC 4.2.1.-). Catalysed by 2-oxo-hept-3-ene-1,7-dioate hydratase: hpaH.
- S-(Hydroxymethyl)glutathione <=> S-Formylglutathione. S-(Hydroxymethyl)glutathione + NAD+ <=> S-Formylglutathione + NADH + H+ (R06983, EC 1.1.1.284). Catalysed by S-(hydroxymethyl)glutathione dehydrogenase / alcohol dehydrogenase: DM558_14170.
- S-Formylglutathione <=> Formate. S-Formylglutathione + H2O <=> Formate + Glutathione (R00527, EC 3.1.2.12). Catalysed by S-formylglutathione hydrolase: fghA (DM558_14165).
- D-Galacturonate <=> D-Galactaro-1,5-lactone. D-Galacturonate + NAD+ <=> D-Galactaro-1,5-lactone + NADH + H+ (R10841, EC 1.1.1.203). Catalysed by uronate dehydrogenase: DM558_02150.
- Molybdoenzyme molybdenum cofactor <=> Guanylyl molybdenum cofactor. Molybdoenzyme molybdenum cofactor + GTP <=> Guanylyl molybdenum cofactor + Diphosphate (R11581, EC 2.7.7.77). Catalysed by molybdenum cofactor guanylyltransferase: mobA (DM558_06615).
- Dopamine <=> 3,4-Dihydroxyphenylacetaldehyde. Dopamine + H2O + Oxygen <=> 3,4-Dihydroxyphenylacetaldehyde + Ammonia + Hydrogen peroxide (R04300, EC 1.4.3.4). Catalysed by monoamine oxidase: DM558_09845.
- 3-Methoxytyramine <=> 3-Methoxy-4-hydroxyphenylacetaldehyde. 3-Methoxytyramine + H2O + Oxygen <=> 3-Methoxy-4-hydroxyphenylacetaldehyde + Hydrogen peroxide + Ammonia (R04890, EC 1.4.3.4). Catalysed by monoamine oxidase: DM558_09845.
- Propanoate <=> Propanoyl phosphate. ATP + Propanoate <=> ADP + Propanoyl phosphate (R01353, EC 2.7.2.1, 2.7.2.15). Catalysed by acetate kinase: DM558_14875; propionate kinase: DM558_02430.
- myo-Inositol 4-phosphate <=> myo-Inositol. myo-Inositol 4-phosphate + H2O <=> myo-Inositol + Orthophosphate (R01186, EC 3.1.3.25). Catalysed by myo-inositol-1(or 4)-monophosphatase: DM558_03845.
- Glycerone <=> Glycerol. Glycerol + NAD+ <=> Glycerone + NADH + H+ (R01034, EC 1.1.1.6). Catalysed by glycerol dehydrogenase: DM558_01865, DM558_07845.
- Agmatine <=> N-Carbamoylputrescine. Agmatine + H2O <=> N-Carbamoylputrescine + Ammonia (R01416, EC 3.5.3.12). Catalysed by agmatine deiminase: aguA (DM558_10115).
- N-Carbamoylputrescine <=> Putrescine. N-Carbamoylputrescine + H2O <=> Putrescine + CO2 + Ammonia (R01152, EC 3.5.1.53). Catalysed by N-carbamoylputrescine amidase: aguB (DM558_10110).
- 4-Aminobutyraldehyde <=> 4-Aminobutanoate. 4-Aminobutyraldehyde + NADP+ + H2O <=> 4-Aminobutanoate + NADPH + H+ (R01986, EC 1.2.1.3). Catalysed by aldehyde dehydrogenase (NAD+): DM558_12915.
- 4-Aminobutyraldehyde <=> 4-Aminobutanoate. 4-Aminobutyraldehyde + NAD+ + H2O <=> 4-Aminobutanoate + NADH + H+ (R02549, EC 1.2.1.3). Catalysed by aldehyde dehydrogenase (NAD+): DM558_12915.
- Putrescine <=> N-Acetylputrescine. Acetyl-CoA + Putrescine <=> CoA + N-Acetylputrescine (R01154, EC 2.3.1.57). Catalysed by diamine N-acetyltransferase: DM558_12930.
- L-Noradrenaline <=> 3,4-Dihydroxymandelaldehyde. L-Noradrenaline + H2O + Oxygen <=> 3,4-Dihydroxymandelaldehyde + Ammonia + Hydrogen peroxide (R02532, EC 1.4.3.4). Catalysed by monoamine oxidase: DM558_09845.
- 3,4-Dihydroxymandelaldehyde <=> L-Adrenaline. L-Adrenaline + H2O + Oxygen <=> 3,4-Dihydroxymandelaldehyde + Methylamine + Hydrogen peroxide (R02919, EC 1.4.3.4). Catalysed by monoamine oxidase: DM558_09845.
- L-Metanephrine <=> 3-Methoxy-4-hydroxyphenylglycolaldehyde. L-Metanephrine + H2O + Oxygen <=> 3-Methoxy-4-hydroxyphenylglycolaldehyde + Hydrogen peroxide + Methylamine (R04894, EC 1.4.3.4). Catalysed by monoamine oxidase: DM558_09845.
- 3,4-Dihydroxymandelaldehyde <=> 3,4-Dihydroxyphenylethyleneglycol. 3,4-Dihydroxyphenylethyleneglycol + NAD+ <=> 3,4-Dihydroxymandelaldehyde + NADH + H+ (R04880, EC 1.1.1.1). Catalysed by S-(hydroxymethyl)glutathione dehydrogenase / alcohol dehydrogenase: DM558_14170; alcohol dehydrogenase: DM558_14095.
- L-Normetanephrine <=> 3-Methoxy-4-hydroxyphenylglycolaldehyde. L-Normetanephrine + H2O + Oxygen <=> 3-Methoxy-4-hydroxyphenylglycolaldehyde + Ammonia + Hydrogen peroxide (R04893, EC 1.4.3.4). Catalysed by monoamine oxidase: DM558_09845.
- Creatinine <=> N-Methylhydantoin. Creatinine + H2O <=> N-Methylhydantoin + Ammonia (R02922, EC 3.5.4.21). Catalysed by cytosine/creatinine deaminase: DM558_06550.
- L-Glutamate 5-semialdehyde <=> L-Glutamate. L-Glutamate 5-semialdehyde + NAD+ + H2O <=> L-Glutamate + NADH + H+ (R00245, EC 1.2.1.88). Catalysed by RHH-type transcriptional regulator, proline utilization regulon repressor / proline dehydrogenase / delta 1-pyrroline-5-carboxylate dehydrogenase: DM558_06560.
